KBase model GCF_000833105.2: Valine, leucine and isoleucine degradation
Organism: Clostridium beijerinckii
3 reactions and 2 genes.
The model file names no subsystems; reactions are grouped by the subsystem or pathway that their identifiers have in BiGG, VMH, KEGG or MetaCyc, so a group may be only a fragment of its pathway.

reaction | equation | compartment | EC | gene rule | PMID
rxn01575_c0: L-Isoleucine:2-oxoglutarate aminotransferase | 2-Oxoglutarate + L-Isoleucine <-> L-Glutamate + 3MOP | cytosol | 2.6.1.42 | LF65_RS05380 and LF65_RS23580 | -
rxn00903_c0: L-Valine:2-oxoglutarate aminotransferase | 2-Oxoglutarate + L-Valine <-> L-Glutamate + 3-Methyl-2-oxobutanoate | cytosol | 2.6.1.42, 2.6.1.6 | LF65_RS05380 and LF65_RS23580 | -
rxn00806_c0: L-Leucine:2-oxoglutarate aminotransferase | 2-Oxoglutarate + L-Leucine <-> L-Glutamate + 4MOP | cytosol | 2.6.1.42, 2.6.1.6, 2.6.1.67 | LF65_RS05380 and LF65_RS23580 | -